Reactions with no subsystem in Acetobacter nitrogenifigens DSM 23921 = NBRC 105050 (part 3 of 3)
Subsystem of Acetobacter_nitrogenifigens_DSM_23921_SEED_model (sandialabs/RetSynth), a genome-scale metabolic model of Acetobacter nitrogenifigens DSM 23921 = NBRC 105050. It holds 364 reactions and 263 genes.

- L-Serine + CDP-1,2-dihexadec-9-enoylglycerol -> H+ + phosphatidylserine dihexadec-9-enoyl + CMP in the cytosol_0. Phosphatidylserine syntase (n-C16:1) (EC 2.7.8.8), encoded by kb|g.206997.CDS.474.
- 2 H+ + phosphatidylserine dihexadec-9-enoyl <-> CO2 + phosphatidylethanolamine dihexadec-9enoyl in the cytosol_0. Phosphatidylserine decarboxylase (n-C16:1) (EC 4.1.1.65), encoded by kb|g.206997.CDS.64.
- H2O + 1-Acyl-sn-glycero-3-phosphoethanolamine tetradec-7-enoyl <-> H+ + Glycerophosphoethanolamine + tetradecenoate in the cytosol_0. Lysophospholipase L1 (2-acylglycerophosphoethanolamine, n-C14:1) (periplasm) (EC 3.1.1.5), encoded by kb|g.206997.CDS.458.
- H2O + 1-Acyl-sn-glycero-3-phosphoethanolamine hexadec-9-enoyl <-> H+ + hexadecenoate + Glycerophosphoethanolamine in the cytosol_0. Lysophospholipase L1 (2-acylglycerophosphoethanolamine, n-C16:1) (periplasm) (EC 3.1.1.5), encoded by kb|g.206997.CDS.458.
- H2O + L-2-Lysophosphatidylethanolamine <-> octadecenoate + H+ + Glycerophosphoethanolamine in the cytosol_0. Lysophospholipase L1 (2-acylglycerophosphoethanolamine, n-C18:1) (periplasm) (EC 3.1.1.5), encoded by kb|g.206997.CDS.458.
- H2O + 2-Acyl-sn-glycero-3-phosphoethanolamine octadec-11-enoyl <-> octadecenoate + H+ + Glycerophosphoethanolamine in the cytosol_0. Lysophospholipase L2 (2-acylglycerophosphoethanolamine, n-C18:1) (EC 3.1.1.5), encoded by kb|g.206997.CDS.458.
- 1-Acyl-sn-glycero-3-phosphoethanolamine dodecanoyl + H2O <-> H+ + ddca + Glycerophosphoethanolamine in the cytosol_0. Lysophospholipase L1 (2-acylglycerophosphoethanolamine, n-C12:0) (periplasm) (EC 3.1.1.5), encoded by kb|g.206997.CDS.458.
- H2O + 1-Acyl-sn-glycero-3-phosphoethanolamine hexadecanoyl <-> H+ + Palmitate + Glycerophosphoethanolamine in the cytosol_0. Lysophospholipase L1 (2-acylglycerophosphoethanolamine, n-C16:0) (periplasm) (EC 3.1.1.5), encoded by kb|g.206997.CDS.458.
- 2-Acyl-sn-glycero-3-phosphoethanolamine (n-C16:0) + H2O <-> H+ + Palmitate + Glycerophosphoethanolamine in the cytosol_0. Lysophospholipase L2 (2-acylglycerophosphoethanolamine, n-C16:0) (EC 3.1.1.5), encoded by kb|g.206997.CDS.458.
- H2O + 2-Acyl-sn-glycero-3-phosphoglycerol hexadecanoyl <-> H+ + Palmitate + Glycerophosphoglycerol in the cytosol_0. Lysophospholipase L2 (2-acylglycerophosphoglycerol, n-C16:0) (EC 3.1.1.5), encoded by kb|g.206997.CDS.458.
- 1-Acyl-sn-glycero-3-phosphoglycerol hexadecanoyl + H2O <-> H+ + Palmitate + Glycerophosphoglycerol in the cytosol_0. Lysophospholipase L1 (2-acylglycerophosphoglycerol, n-C16:0) (periplasm) (EC 3.1.1.5), encoded by kb|g.206997.CDS.458.
- H2O + 1-Acyl-sn-glycero-3-phosphoglycerol octadecanoyl <-> ocdca + H+ + Glycerophosphoglycerol in the cytosol_0. Lysophospholipase L1 (2-acylglycerophosphoglycerol, n-C18:0) (periplasm) (EC 3.1.1.5), encoded by kb|g.206997.CDS.458.
- H2O + 2-Acyl-sn-glycero-3-phosphoglycerol octadecanoyl <-> ocdca + H+ + Glycerophosphoglycerol in the cytosol_0. Lysophospholipase L2 (2-acylglycerophosphoglycerol, n-C18:0) (EC 3.1.1.5), encoded by kb|g.206997.CDS.458.
- 2-Acyl-sn-glycero-3-phosphoethanolamine (n-C18:0) + H2O <-> ocdca + H+ + Glycerophosphoethanolamine in the cytosol_0. Lysophospholipase L2 (2-acylglycerophosphoethanolamine, n-C18:0) (EC 3.1.1.5), encoded by kb|g.206997.CDS.458.
- 2-Acyl-sn-glycero-3-phosphoethanolamine dodecanoyl + H2O <-> H+ + ddca + Glycerophosphoethanolamine in the cytosol_0. Lysophospholipase L2 (2-acylglycerophosphoethanolamine, n-C12:0) (EC 3.1.1.5), encoded by kb|g.206997.CDS.458.
- 2-Acyl-sn-glycero-3-phosphoethanolamine hexadec-9-enoyl + H2O <-> H+ + hexadecenoate + Glycerophosphoethanolamine in the cytosol_0. Lysophospholipase L2 (2-acylglycerophosphoethanolamine, n-C16:1) (EC 3.1.1.5), encoded by kb|g.206997.CDS.458.
- H2O + 1-Acyl-sn-glycero-3-phosphoethanolamine tetradecanoyl <-> H+ + Myristic acid + Glycerophosphoethanolamine in the cytosol_0. Lysophospholipase L1 (2-acylglycerophosphoethanolamine, n-C14:0) (periplasm) (EC 3.1.1.5), encoded by kb|g.206997.CDS.458.
- 2-Acyl-sn-glycero-3-phosphoethanolamine tetradecanoyl + H2O <-> H+ + Myristic acid + Glycerophosphoethanolamine in the cytosol_0. Lysophospholipase L2 (2-acylglycerophosphoethanolamine, n-C14:0) (EC 3.1.1.5), encoded by kb|g.206997.CDS.458.
- H2O + 1-Acyl-sn-glycero-3-phosphoglycerol tetradecanoyl <-> H+ + Myristic acid + Glycerophosphoglycerol in the cytosol_0. Lysophospholipase L1 (2-acylglycerophosphoglycerol, n-C14:0) (periplasm) (EC 3.1.1.5), encoded by kb|g.206997.CDS.458.
- 1-Acyl-sn-glycero-3-phosphoglycerol dodecanoyl + H2O <-> H+ + ddca + Glycerophosphoglycerol in the cytosol_0. Lysophospholipase L1 (2-acylglycerophosphoglycerol, n-C12:0) (periplasm) (EC 3.1.1.5), encoded by kb|g.206997.CDS.458.
- 2-Acyl-sn-glycero-3-phosphoglycerol dodecanoyl + H2O <-> H+ + ddca + Glycerophosphoglycerol in the cytosol_0. Lysophospholipase L2 (2-acylglycerophosphoglycerol, n-C12:0) (EC 3.1.1.5), encoded by kb|g.206997.CDS.458.
- H2O + 2-Acyl-sn-glycero-3-phosphoglycerol hexadec-9-enoyl <-> H+ + hexadecenoate + Glycerophosphoglycerol in the cytosol_0. Lysophospholipase L2 (2-acylglycerophosphoglycerol, n-C16:1) (EC 3.1.1.5), encoded by kb|g.206997.CDS.458.
- H2O + 2-Acyl-sn-glycero-3-phosphoglycerol tetradecanoyl <-> H+ + Myristic acid + Glycerophosphoglycerol in the cytosol_0. Lysophospholipase L2 (2-acylglycerophosphoglycerol, n-C14:0) (EC 3.1.1.5), encoded by kb|g.206997.CDS.458.
- H+ + ATP + hexadecenoate + CoA -> Hexadecenoyl-CoA + AMP + PPi in the cytosol_0. fatty-acid--CoA ligase (hexadecenoate), peroxisomal (EC 6.2.1.3), encoded by kb|g.206997.CDS.2969 or kb|g.206997.CDS.4301 or kb|g.206997.CDS.3092 or kb|g.206997.CDS.3212.
- octadecenoate + H+ + ATP + CoA -> AMP + Octadecenoyl-CoA + PPi in the cytosol_0. fatty-acid--CoA ligase (octadecenoate) (EC 6.2.1.3), encoded by kb|g.206997.CDS.2969 or kb|g.206997.CDS.4301 or kb|g.206997.CDS.3092 or kb|g.206997.CDS.3212.
- Octadecanoyl-ACP + 1-octadecanoyl-sn-glycerol 3-phosphate -> ACP + 1,2-dioctadecanoyl-sn-glycerol 3-phosphate in the cytosol_0. 1-octadecanoyl-sn-glycerol 3-phosphate O-acyltransferase (n-C18:0) (EC 2.3.1.51), encoded by kb|g.206997.CDS.426 or kb|g.206997.CDS.2549.
- Sulfoacetate + FMNH2 + O2 -> H2O + Glyoxalate + Sulfite + FMN in the cytosol_0. FMNH2-dependent monooxygenase (sulfoacetate), encoded by kb|g.206997.CDS.486 or kb|g.206997.CDS.4103.
- H2O + Glyoxalate + NAD <-> 2 H+ + Oxalate + NADH in the cytosol_0. aldehyde dehydrogenase (glyoxylate, NAD), encoded by kb|g.206997.CDS.2588 or kb|g.206997.CDS.1514 or kb|g.206997.CDS.2155 or kb|g.206997.CDS.2334 or kb|g.206997.CDS.2995.
- fe3 [extracellular_0] + 2 Citrate [extracellular_0] + ATP [cytosol_0] + H2O [cytosol_0] -> fe3 [cytosol_0] + H+ [cytosol_0] + 2 Citrate [cytosol_0] + Phosphate [cytosol_0] + ADP [cytosol_0]. iron (III) dicitrate transport via ABC system, encoded by kb|g.206997.CDS.3742.
- Citrate <-> Isocitrate in the cytosol_0. citrate hydro-lyase (EC 4.2.1.3), encoded by unknown genes and kb|g.206997.CDS.1159.
- ATP + AIR + H2CO3 -> 5'-Phosphoribosyl-4-carboxy-5-aminoimidazole + H+ + Phosphate + ADP in the cytosol_0. NCAIR synthetase and NCAIR mutase, encoded by kb|g.206997.CDS.2228 and kb|g.206997.CDS.2566.
- H+ + NADH + (2E)-Octenoyl-CoA -> NAD + Octanoyl-CoA in the cytosol_0. acyl-CoA dehydrogenase (octanoyl-CoA) (EC 1.3.99.3), encoded by kb|g.206997.CDS.2763.
- Precorrin 3A + 0.5 O2 <-> Precorrin 3B in the cytosol_0. Precorrin 3A + Oxygen <=> Precorrin 3B, encoded by kb|g.206997.CDS.1424.
- H+ + hexadecanoyl-acp + Malonyl-acyl-carrierprotein- -> ACP + CO2 + 3-Oxooctodecanoyl-ACP in the cytosol_0. 3-Oxooctodecanoyl-ACP:malonyl-[acyl-carrier-protein] C-acyltransferase (decarboxylating) (EC 2.3.1.0), encoded by kb|g.206997.CDS.2935 and kb|g.206997.CDS.2723.
- H+ + 3-Oxooctodecanoyl-ACP + NADPH <-> NADP + 3-Hydroxyoctodecanoyl-ACP in the cytosol_0. 3-Hydroxyoctodecanoyl-ACP:NADP+ oxidoreductase (EC 1.1.1.0), encoded by kb|g.206997.CDS.515 or kb|g.206997.CDS.2940 or kb|g.206997.CDS.3896 or kb|g.206997.CDS.2277 or kb|g.206997.CDS.1560 or kb|g.206997.CDS.2664 or kb|g.206997.CDS.4002 or kb|g.206997.CDS.3039 or kb|g.206997.CDS.4108 or kb|g.206997.CDS.3323 or kb|g.206997.CDS.2409 or kb|g.206997.CDS.3797 or kb|g.206997.CDS.3127.
- 3-Hydroxyoctodecanoyl-ACP <-> H2O + trans-Octodec-2-enoyl-ACP in the cytosol_0. trans-Octodec-2-enoyl-ACP hydro-lyase (EC 4.2.1.0), encoded by kb|g.206997.CDS.325.
- H+ + NADH + trans-Octodec-2-enoyl-ACP -> Octodecanoyl-ACP + NAD in the cytosol_0. trans-Octodec-2-enoyl-ACP:NAD+ oxidoreductase (A-specific) (EC 1.3.1.0), encoded by kb|g.206997.CDS.3443.
- D-glucose-6-phosphate <-> D-fructose-6-phosphate in the cytosol_0. D-Glucose-6-phosphate ketol-isomerase (EC 5.3.1.9), encoded by kb|g.206997.CDS.3591.
- ATP + D-Fructose <-> D-fructose-6-phosphate + ADP in the cytosol_0. ATP:D-fructose 6-phosphotransferase (EC 2.7.1.1), encoded by kb|g.206997.CDS.2051.
- TTP + NAD <-> NADP + dTDP in the cytosol_0. NAD kinase (dTTP) (EC 2.7.1.23), encoded by kb|g.206997.CDS.454.
- Myristoyllipoteichoic acid (n=24), linked, unsubstituted + 24 UDP-N-acetylglucosamine <-> 24 UDP + Myristoyllipoteichoic acid (n=24), linked, N-acetyl-D-glucosamine in the cytosol_0. myristoyl-lipoteichoic acid synthesis (n=24), linked, N-acetylglucosamine substituted (EC 2.7.8.-), encoded by kb|g.206997.CDS.22.
- H2O + 2-Acyl-sn-glycero-3-phosphoethanolamine tetradec-7-enoyl -> H+ + Glycerophosphoethanolamine + tetradecenoate in the cytosol_0. Lysophospholipase L2 (2-acylglycerophosphoethanolamine, n-C14:1) (EC 3.1.1.5), encoded by kb|g.206997.CDS.458.
- H+ + ATP + CoA + fa3 -> AMP + PPi + fa3coa in the cytosol_0. FACOAL150(ISO) (EC 6.2.1.3), encoded by kb|g.206997.CDS.2969 or kb|g.206997.CDS.4301 or kb|g.206997.CDS.3092 or kb|g.206997.CDS.3212.
- ATP + NH3 + Undecaprenyl-diphospho-N-acetylmuramoyl--N-acetylglucosamine-L-ala-D-glu-meso-2-6-diaminopimeloyl-D-ala-D-ala -> H+ + Phosphate + Undecaprenyl-diphospho-N-acetylmuramoyl-(N-acetylglucosamine)-L-alanyl-D-glutaminyl-meso-2,6-diaminopimeloyl-D-alanyl-D-alanine + ADP in the cytosol_0. Undecaprenyl-diphospho-N-acetylmuramoyl-(N-acetylglucosamine)- (EC 6.3.1.2), encoded by kb|g.206997.CDS.1400.
- -> Protein biosynthesis in the cytosol_0. Protein biosynthesis, encoded by kb|g.206997.CDS.367 and kb|g.206997.CDS.1588 and kb|g.206997.CDS.1786 and kb|g.206997.CDS.1038 and kb|g.206997.CDS.1111 and kb|g.206997.CDS.2132 and kb|g.206997.CDS.3242 and kb|g.206997.CDS.1333 and kb|g.206997.CDS.1156 and kb|g.206997.CDS.1036 and unknown gene and kb|g.206997.CDS.2151 and kb|g.206997.CDS.1420 and kb|g.206997.CDS.532 and kb|g.206997.CDS.811 and kb|g.206997.CDS.89 and kb|g.206997.CDS.1793 and kb|g.206997.CDS.1197 and kb|g.206997.CDS.968 and kb|g.206997.CDS.2360 and kb|g.206997.CDS.2219 and kb|g.206997.CDS.1809 and kb|g.206997.CDS.577 and (kb|g.206997.CDS.3235 or kb|g.206997.CDS.3474 or kb|g.206997.CDS.104) and kb|g.206997.CDS.3753 and kb|g.206997.CDS.1389 and kb|g.206997.CDS.973 and kb|g.206997.CDS.3503 and kb|g.206997.CDS.748 and kb|g.206997.CDS.1752 and unknown gene and kb|g.206997.CDS.1547 and kb|g.206997.CDS.1129 and kb|g.206997.CDS.1535 and kb|g.206997.CDS.4227 and kb|g.206997.CDS.2670 and unknown gene and kb|g.206997.CDS.2273 and kb|g.206997.CDS.1784 and kb|g.206997.CDS.1730 and kb|g.206997.CDS.1714 and kb|g.206997.CDS.1067 and kb|g.206997.CDS.2655 and kb|g.206997.CDS.2582 and kb|g.206997.CDS.1206 and kb|g.206997.CDS.1309 and kb|g.206997.CDS.3885 and kb|g.206997.CDS.1617 and kb|g.206997.CDS.3097 and kb|g.206997.CDS.1215 and kb|g.206997.CDS.1166 and kb|g.206997.CDS.1919 and kb|g.206997.CDS.606 and kb|g.206997.CDS.1868 and kb|g.206997.CDS.291 and kb|g.206997.CDS.430 and kb|g.206997.CDS.3770 and kb|g.206997.CDS.1861 and kb|g.206997.CDS.932 and kb|g.206997.CDS.1392 and kb|g.206997.CDS.1463 and kb|g.206997.CDS.2249 and kb|g.206997.CDS.1543 and kb|g.206997.CDS.1039 and kb|g.206997.CDS.378 and kb|g.206997.CDS.2816 and kb|g.206997.CDS.256 and kb|g.206997.CDS.1971 and kb|g.206997.CDS.1492 and kb|g.206997.CDS.1640 and kb|g.206997.CDS.1195 and kb|g.206997.CDS.496 and kb|g.206997.CDS.169 and kb|g.206997.CDS.2876 and kb|g.206997.CDS.507 and kb|g.206997.CDS.1551 and kb|g.206997.CDS.217.
- 24 UDP-N-acetylglucosamine + Anteisoheptadecanoyllipoteichoic acid (n=24), linked, unsubstituted <-> 24 UDP + Anteisoheptadecanoyllipoteichoic acid (n=24), linked, N-acetyl-D-glucosamine in the cytosol_0. anteisoheptadecanoyl-lipoteichoic acid synthesis (n=24), linked, N-acetylglucosamine substituted (EC 2.7.8.-), encoded by kb|g.206997.CDS.22.
- -> DNA replication in the cytosol_0. DNA replication, encoded by kb|g.206997.CDS.2165 and kb|g.206997.CDS.783 and kb|g.206997.CDS.2573 and unknown genes and kb|g.206997.CDS.1211 and (kb|g.206997.CDS.4044 or kb|g.206997.CDS.1766 or kb|g.206997.CDS.2419) and kb|g.206997.CDS.172 and (kb|g.206997.CDS.619 or kb|g.206997.CDS.4084 or kb|g.206997.CDS.4214) and (kb|g.206997.CDS.1448 or kb|g.206997.CDS.3964 or kb|g.206997.CDS.4271) and unknown gene and kb|g.206997.CDS.3041 and (kb|g.206997.CDS.1325 or kb|g.206997.CDS.4299) and kb|g.206997.CDS.3686 and kb|g.206997.CDS.3158 and kb|g.206997.CDS.493 and kb|g.206997.CDS.2888 and (kb|g.206997.CDS.4158 or kb|g.206997.CDS.625) and kb|g.206997.CDS.652 and kb|g.206997.CDS.3238 and unknown gene and kb|g.206997.CDS.2003 and kb|g.206997.CDS.171.
- H2O + 2-Acyl-sn-glycero-3-phosphoglycerol tetradec-7-enoyl -> H+ + tetradecenoate + Glycerophosphoglycerol in the cytosol_0. Lysophospholipase L2 (2-acylglycerophosphoglycerol, n-C14:1) (EC 3.1.1.5), encoded by kb|g.206997.CDS.458.
- Adenosine 3-5-bisphosphate + H2O -> H+ + AMP + Phosphate in the cytosol_0. Adenosine 3',5'-bisphosphate 3'(2')-phosphohydrolase (EC 3.1.3.7), encoded by kb|g.206997.CDS.1858.
- H+ + (2E)-Tetradecenoyl-CoA + NADH -> Myristoyl-CoA + NAD in the cytosol_0. acyl-CoA dehydrogenase (tetradecanoyl-CoA) (EC 1.3.99.3), encoded by kb|g.206997.CDS.2763.
- Ubiquinone-8 + FADH2 -> FAD + Ubiquinol-8 in the cytosol_0. succinate dehyrdogenase, encoded by (kb|g.206997.CDS.3279 and (kb|g.206997.CDS.2258 or kb|g.206997.CDS.3374)) or kb|g.206997.CDS.3676 or kb|g.206997.CDS.3516.
- H+ + H2O + L-2-Lysophosphatidylethanolamine -> ocdca + Glycerophosphoethanolamine in the cytosol_0. Lysophospholipase L1 (2-acylglycerophosphoethanolamine, n-C18:0) (periplasm) (EC 3.1.1.5), encoded by kb|g.206997.CDS.458.
- Taurine + FMNH2 + O2 -> H2O + Aminoacetaldehyde + Sulfite + FMN in the cytosol_0. FMN-dependent monooxygenase (taurine) (EC 1.14.14.5), encoded by kb|g.206997.CDS.486 or kb|g.206997.CDS.4103.
- H2O + NAD + Aminoacetaldehyde -> 2 H+ + NADH + Glycine in the cytosol_0. aldehyde dehydrogenase (aminoacetaldehyde, NAD), encoded by kb|g.206997.CDS.2588 or kb|g.206997.CDS.1514 or kb|g.206997.CDS.2155 or kb|g.206997.CDS.2334 or kb|g.206997.CDS.2995.
- NADP + Protein dithiol <-> Protein disulfide + H+ + NADPH in the cytosol_0. NADPH:protein-disulfide oxidoreductase (EC 1.8.1.8), encoded by kb|g.206997.CDS.3230.
- ALCTT <-> 2-Oxo-3-hydroxyisovalerate in the cytosol_0. 2-Acetolactate methylmutase (EC 5.4.99.3), encoded by kb|g.206997.CDS.212.
- Isethionate + FMNH2 + O2 -> H2O + Sulfite + Glycolaldehyde + FMN in the cytosol_0. FMNH2-dependent monooxygenase (EC 1.14.14.5), encoded by kb|g.206997.CDS.486 or kb|g.206997.CDS.4103.
- H2O + AIR <-> 2 H+ + Phosphate + Toxopyrimidine + Glycolaldehyde + 0.5 O2 in the cytosol_0. 4-amino-5-hydroxymethyl-2-methylpyrimidine synthetase, encoded by kb|g.206997.CDS.1873.
- 2-Octaprenyl-6-methoxyphenol + O2 -> H2O + 2-Octaprenyl-6-methoxy-1,4-benzoquinone in the cytosol_0. 2-octaprenyl-6-methoxyphenol hydroxylase, encoded by kb|g.206997.CDS.1323 or kb|g.206997.CDS.1266.
- H2O + Cyanate -> Carbamate in the cytosol_0. carbamate hydro-lyase (EC 4.2.1.104), encoded by kb|g.206997.CDS.3264.
- Isohexadecanoyllipoteichoic acid (n=24), linked, unsubstituted + 24 UDP-N-acetylglucosamine <-> 24 UDP + Isohexadecanoyllipoteichoic acid (n=24), linked, N-acetyl-D-glucosamine in the cytosol_0. isohexadecanoyl-lipoteichoic acid synthesis (n=24), linked, N-acetylglucosamine substituted (EC 2.7.8.-), encoded by kb|g.206997.CDS.22.
- Stearoyllipoteichoic acid (n=24), linked, unsubstituted + 24 UDP-N-acetylglucosamine <-> 24 UDP + Stearoyllipoteichoic acid (n=24), linked, N-acetyl-D-glucosamine in the cytosol_0. stearoyl-lipoteichoic acid synthesis (n=24), linked, N-acetylglucosamine substituted (EC 2.7.8.-), encoded by kb|g.206997.CDS.22.
- H+ + ATP + fa6 + CoA -> AMP + PPi + fa6coa in the cytosol_0. FACOAL160(ISO) (EC 6.2.1.3), encoded by kb|g.206997.CDS.2969 or kb|g.206997.CDS.4301 or kb|g.206997.CDS.3092 or kb|g.206997.CDS.3212.
- H2O + Methanamine -> 2 H+ + NH3 + Formaldehyde in the cytosol_0. Methylamine:(acceptor) oxidoreductase (deaminating) (EC 1.4.99.3), encoded by (kb|g.206997.CDS.15 or kb|g.206997.CDS.168) or (kb|g.206997.CDS.544 or kb|g.206997.CDS.550).
- Dihydrolipoamide + NAD <-> Lipoamide + H+ + NADH in the cytosol_0. Dihydrolipoamide:NAD+ oxidoreductase (EC 1.8.1.4), encoded by kb|g.206997.CDS.1429 or kb|g.206997.CDS.2651.
- ATP + Sulfate + H2O + GTP <-> APS + Phosphate + PPi + GDP in the cytosol_0. Sulfate adenyltransferase (EC 2.7.7.4), encoded by kb|g.206997.CDS.1144 and kb|g.206997.CDS.1777.
- APS + trdrd -> trdox + AMP + Sulfite in the cytosol_0. APSPTi (EC 1.8.4.10), encoded by kb|g.206997.CDS.1734 and kb|g.206997.CDS.1734.
- trdox + H2O + Peptide-L-methionine <-> Peptide-L-methionine (R)-S-oxide + trdrd in the cytosol_0. peptide-methionine:thioredoxin-disulfide S-oxidoreductase (EC 1.8.4.12), encoded by kb|g.206997.CDS.2075 or kb|g.206997.CDS.3684.
- H2S2O3 + trdrd + O-Acetyl-L-serine -> trdox + L-Cysteine + Sulfite + Acetate in the cytosol_0. cysteine synthase (Thiosulfate) (EC 2.5.1.47), encoded by kb|g.206997.CDS.2507 or kb|g.206997.CDS.3649.
- trdrd + H2O2 -> trdox + 2 H2O in the cytosol_0. hydrogen peroxide reductase (thioredoxin) (EC 1.11.1.-), encoded by kb|g.206997.CDS.1471.
- -> RNA transcription in the cytosol_0. RNA transcription, encoded by kb|g.206997.CDS.2798 and kb|g.206997.CDS.2310 and kb|g.206997.CDS.269 and unknown gene and kb|g.206997.CDS.1937 and unknown genes and kb|g.206997.CDS.358 and kb|g.206997.CDS.1421 and kb|g.206997.CDS.825 and kb|g.206997.CDS.1645 and unknown gene and kb|g.206997.CDS.1217.
- H+ + ATP + CoA + fa11 -> AMP + fa11coa + PPi in the cytosol_0. FACOAL170(ISO) (EC 6.2.1.3), encoded by kb|g.206997.CDS.2969 or kb|g.206997.CDS.4301 or kb|g.206997.CDS.3092 or kb|g.206997.CDS.3212.
- H2O + Brachiose -> 2 D-Glucose in the cytosol_0. Isomaltose 6-alpha-D-glucanohydrolase (EC 3.2.1.10), encoded by kb|g.206997.CDS.780.
- H2O + Maltopentaose <-> D-Glucose + Maltotetraose in the cytosol_0. Maltodextrin glucosidase (maltopentaose), encoded by kb|g.206997.CDS.780.
- H2O + Maltohexaose <-> D-Glucose + Maltopentaose in the cytosol_0. Maltodextrin glucosidase (maltohexaose), encoded by kb|g.206997.CDS.780.
- H2O + Maltoheptaose <-> D-Glucose + Maltohexaose in the cytosol_0. Maltodextrin glucosidase (maltoheptaose), encoded by kb|g.206997.CDS.780.
- H2O + Maltotetraose <-> D-Glucose + Amylotriose in the cytosol_0. Maltodextrin glucosidase (maltotetraose), encoded by kb|g.206997.CDS.780.
- NG,NG-Dimethyl-L-arginine + H2O -> (CH3)2NH + Citrulline in the cytosol_0. NG,NG-Dimethyl-L-arginine dimethylamidohydrolase (EC 3.5.3.18), encoded by kb|g.206997.CDS.2921.
- Ubiquinone-8 + L-Lactate -> Ubiquinol-8 + Pyruvate in the cytosol_0. L-Lactate dehydrogenase (ubiquinone) (EC 1.1.2.3), encoded by kb|g.206997.CDS.1770.
- 2 NO + 2 O2 + NADPH <-> H+ + NADP + 2 Nitrate in the cytosol_0. nitric oxide, NADPH2:oxygen oxidoreductase (EC 1.14.12.17), encoded by kb|g.206997.CDS.2173.
- 2 NO + NADH + 2 O2 <-> H+ + 2 Nitrate + NAD in the cytosol_0. nitric oxide, NAD(P)H2:oxygen oxidoreductase (EC 1.14.12.17), encoded by kb|g.206997.CDS.2173.
- FMNH2 + hexanesulfonate + O2 -> hexanal + H2O + Sulfite + FMN in the cytosol_0. FMN-dependent monooxygenase (hexanesulfonate), encoded by kb|g.206997.CDS.486 or kb|g.206997.CDS.4103.
- H+ + (2E)-Dodecenoyl-CoA + NADH -> Lauroyl-CoA + NAD in the cytosol_0. acyl-CoA dehydrogenase (dodecanoyl-CoA) (EC 1.3.99.3), encoded by kb|g.206997.CDS.2763.
- H2O + Cystathionine -> Pyruvate + NH3 + Homocysteine in the cytosol_0. Cystathionine L-homocysteine-lyase (deaminating) (EC 4.4.1.8), encoded by kb|g.206997.CDS.1440.
- H+ + ATP + fa1 + CoA -> AMP + PPi + fa1coa in the cytosol_0. FACOAL140(ISO) (EC 6.2.1.3), encoded by kb|g.206997.CDS.2969 or kb|g.206997.CDS.4301 or kb|g.206997.CDS.3092 or kb|g.206997.CDS.3212.
- (2E)-Hexadecenoyl-CoA + H+ + NADH -> Palmitoyl-CoA + NAD in the cytosol_0. acyl-CoA dehydrogenase (hexadecanoyl-CoA) (EC 1.3.99.3), encoded by kb|g.206997.CDS.2763.
- H+ + 2-C-methyl-D-erythritol2-4-cyclodiphosphate + NADH -> H2O + NAD + 1-Hydroxy-2-methyl-2-butenyl 4-diphosphate in the cytosol_0. MECDPDH, encoded by kb|g.206997.CDS.220.
- GMP + dATP <-> dADP + GDP in the cytosol_0. guanylate kinase (GMP:dATP) (EC 2.7.4.8), encoded by kb|g.206997.CDS.1462.
- H+ + ATP + fa4 + CoA -> AMP + fa4coa + PPi in the cytosol_0. FACOAL150(anteiso) (EC 6.2.1.3), encoded by kb|g.206997.CDS.2969 or kb|g.206997.CDS.4301 or kb|g.206997.CDS.3092 or kb|g.206997.CDS.3212.
- Palmitoyllipoteichoic acid (n=24), linked, unsubstituted + 24 UDP-N-acetylglucosamine <-> 24 UDP + Palmitoyllipoteichoic acid (n=24), linked, N-acetyl-D-glucosamine in the cytosol_0. palmitoyl-lipoteichoic acid synthesis (n=24), linked, N-acetylglucosamine substituted (EC 2.7.8.-), encoded by kb|g.206997.CDS.22.
- H+ + AMP + Triphosphate <-> PPi + ADP in the cytosol_0. adenylate kinase (Inorganic triphosphate) (EC 2.7.4.3), encoded by kb|g.206997.CDS.1814.
- 4a-Hydroxytetrahydrobiopterin <-> Dihydrobiopterin + H2O in the cytosol_0. 4a-hydroxytetrahydrobiopterin hydro-lyase (EC 4.2.1.96), encoded by kb|g.206997.CDS.2309.
- H+ + NADP + Reducedferredoxin <-> Oxidizedferredoxin + NADPH in the cytosol_0. Ferredoxin:NADP+ oxidoreductase (EC 1.18.1.2), encoded by kb|g.206997.CDS.3462.
- Isotetradecanoyllipoteichoic acid (n=24), linked, unsubstituted + 24 UDP-N-acetylglucosamine <-> 24 UDP + Isotetradecanoyllipoteichoic acid (n=24), linked, N-acetyl-D-glucosamine in the cytosol_0. isotetradecanoyl-lipoteichoic acid synthesis (n=24), linked, N-acetylglucosamine substituted (EC 2.7.8.-), encoded by kb|g.206997.CDS.22.
- H+ + ATP + fa12 + CoA -> fa12coa + AMP + PPi in the cytosol_0. FACOAL170(anteiso) (EC 6.2.1.3), encoded by kb|g.206997.CDS.2969 or kb|g.206997.CDS.4301 or kb|g.206997.CDS.3092 or kb|g.206997.CDS.3212.
- Isoheptadecanoyllipoteichoic acid (n=24), linked, unsubstituted + 24 UDP-N-acetylglucosamine <-> Isoheptadecanoyllipoteichoic acid (n=24), linked, N-acetyl-D-glucosamine + 24 UDP in the cytosol_0. isoheptadecanoyl-lipoteichoic acid synthesis (n=24), linked, N-acetylglucosamine substituted (EC 2.7.8.-), encoded by kb|g.206997.CDS.22.
- H2O + 2-tetradec-7-enoyl-sn-glycerol 3-phosphate -> H+ + Glycerol-3-phosphate + tetradecenoate in the cytosol_0. Lysophospholipase L2 (2-acylglycerophosphotidate, n-C14:1) (EC 3.1.1.5), encoded by kb|g.206997.CDS.458.
- ATP + NH3 + Undecaprenyl-diphospho-N-acetylmuramoyl-(N-acetylglucosamine)-L-alanyl-D-glutamyl-L-lysyl-D-alanyl-D-alanine -> H+ + Phosphate + Undecaprenyl-diphospho-N-acetylmuramoyl-(N-acetylglucosamine)-L-alanyl-D-glutaminyl-L-lysyl-D-alanyl-D-alanine + ADP in the cytosol_0. Undecaprenyl-diphospho-N-acetylmuramoyl-(N-acetylglucosamine)- (EC 6.3.1.2), encoded by kb|g.206997.CDS.1400.
- 3-Hydroxyisobutyrate + NAD <-> H+ + 3-Oxo-2-methylpropanoate + NADH in the cytosol_0. 3-Hydroxy-2-methylpropanoate:NAD+ oxidoreductase (EC 1.1.1.35), encoded by kb|g.206997.CDS.1609 or kb|g.206997.CDS.4196.
- 3-Oxo-2-methylpropanoate + NAD + CoA <-> Propionyl-CoA + CO2 + NADH in the cytosol_0. 2-Methyl-3-oxopropanoate:NAD+ oxidoreductase (CoA-propanoylating) (EC 1.2.1.27), encoded by kb|g.206997.CDS.1507.
- gly-pro-L + H2O -> H+ + L-Proline + Glycine in the cytosol_0. aminopeptidase, encoded by kb|g.206997.CDS.627 or (kb|g.206997.CDS.2951 or kb|g.206997.CDS.3942) or (kb|g.206997.CDS.2951 or kb|g.206997.CDS.3942) or (kb|g.206997.CDS.2220 or kb|g.206997.CDS.3487) or kb|g.206997.CDS.1702.
- H2O + Ala-Leu -> L-Leucine + L-Alanine in the cytosol_0. aminopeptidase (EC 3.4.13.18), encoded by kb|g.206997.CDS.627 or (kb|g.206997.CDS.2951 or kb|g.206997.CDS.3942) or (kb|g.206997.CDS.2951 or kb|g.206997.CDS.3942) or (kb|g.206997.CDS.2220 or kb|g.206997.CDS.3487) or kb|g.206997.CDS.1702.
- Anteisopentadecanoyllipoteichoic acid (n=24), linked, unsubstituted + 24 UDP-N-acetylglucosamine <-> 24 UDP + Anteisopentadecanoyllipoteichoic acid (n=24), linked, N-acetyl-D-glucosamine in the cytosol_0. anteisopentadecanoyl-lipoteichoic acid synthesis (n=24), linked, N-acetylglucosamine substituted (EC 2.7.8.-), encoded by kb|g.206997.CDS.22.
- H+ + Malonate -> CO2 + Acetate in the cytosol_0. malonate decarboxylase (EC 4.1.1.88, 4.1.1.89), encoded by kb|g.206997.CDS.943 and kb|g.206997.CDS.809 and kb|g.206997.CDS.225 and kb|g.206997.CDS.481 and kb|g.206997.CDS.610 and kb|g.206997.CDS.805 and kb|g.206997.CDS.818.
- H2O + Acetamide -> NH3 + Acetate in the cytosol_0. Acetamide amidohydrolase (EC 3.5.1.4), encoded by kb|g.206997.CDS.1759.
- FMNH2 + O2 + ethanesulfonate -> H2O + Sulfite + FMN + Acetaldehyde in the cytosol_0. FMNH2-dependent monooxygenase (ethanesulfonate), encoded by kb|g.206997.CDS.486 or kb|g.206997.CDS.4103.
- H+ + NADH + (2E)-Decenoyl-CoA -> Decanoyl-CoA + NAD in the cytosol_0. acyl-CoA dehydrogenase (decanoyl-CoA) (EC 1.3.99.3), encoded by kb|g.206997.CDS.2763.
- (S,S)-2,3-Butanediol + NAD <-> H+ + NADH + (S)-Acetoin in the cytosol_0. (S,S)-Butane-2,3-diol:NAD+ oxidoreductase (EC 1.1.1.76), encoded by kb|g.206997.CDS.2393.
- Isopentadecanoyllipoteichoic acid (n=24), linked, unsubstituted + 24 UDP-N-acetylglucosamine <-> Isopentadecanoyllipoteichoic acid (n=24), linked, N-acetyl-D-glucosamine + 24 UDP in the cytosol_0. isopentadecanoyl-lipoteichoic acid synthesis (n=24), linked, N-acetylglucosamine substituted (EC 2.7.8.-), encoded by kb|g.206997.CDS.22.
- 4 H+ + 4 Cytochrome c2+ + O2 <-> 2 H2O + 4 Cytochrome c3+ in the cytosol_0. Ferrocytochrome-c:oxygen oxidoreductase (EC 1.9.3.1), encoded by kb|g.206997.CDS.2814 or kb|g.206997.CDS.443.
- 5 H2O + Dextrin -> 6 D-Glucose in the cytosol_0. Maltodextrin glucosidase (dextrin), encoded by kb|g.206997.CDS.780.
- 2 2-Methylbutyryl-CoA + O2 -> 2 H2O + 2 Tiglyl-CoA in the cytosol_0. (S)-2-methylbutanoyl-CoA:oxygen 2,3-oxidoreductase (EC 1.3.99.2), encoded by kb|g.206997.CDS.2763.
- FMNH2 + butanesulfonate + O2 -> H2O + Sulfite + FMN + Butanal in the cytosol_0. FMNH2-dependent monooxygenase (butanesulfonate) (EC 1.14.14.5), encoded by kb|g.206997.CDS.486 or kb|g.206997.CDS.4103.
- H2O + 5-Hydroxyisourate -> CO2 + (R)-Allantoin in the cytosol_0. rxn04132, encoded by unknown gene.
- H2O + 5-Hydroxyisourate -> Allantoin + CO2 in the cytosol_0. rxn04133, encoded by unknown gene.
- Allantoin + H2O <-> H+ + Allantoate in the cytosol_0. Allantoin amidohydrolase (EC 3.5.2.5), encoded by kb|g.206997.CDS.1732.
- all-trans-Hexaprenyl diphosphate + Isopentenyldiphosphate -> all-trans-Heptaprenyl diphosphate + PPi in the cytosol_0. trans-hexaprenyltranstransferase (EC 2.5.1.30), encoded by unknown gene.
- ATP + heptosyl-heptosyl-kdo2-lipidA -> ADP + phospho-heptosyl-heptosyl-kdo2-lipidA in the cytosol_0. LPS heptose kinase I (LPS core synthesis) (EC 2.7.-.-), encoded by unknown gene.
- ADP-L-glycero-D-manno-heptose + phospho-heptosyl-heptosyl-kdo2-lipidA -> heptosyl-phospho-heptosyl-heptosyl-kdo2-lipidA + ADP in the cytosol_0. heptosyltransferase III (LPS core synthesis) (EC 2.4.1.-), encoded by unknown gene.
- ATP + heptosyl-phospho-heptosyl-heptosyl-kdo2-lipidA -> phospho-heptosyl-phospho-heptosyl-heptosyl-kdo2-lipidA + ADP in the cytosol_0. LPS heptose kinase II (LPS core synthesis), encoded by unknown gene.
- phospho-heptosyl-phospho-heptosyl-heptosyl-kdo2-lipidA + CMP-KDO -> kdo-phospho-heptosyl-phospho-heptosyl-heptosyl-kdo2-lipidA + CMP in the cytosol_0. 3-deoxy-D-manno-octulosonic acid transferase III (LPS core biosynthesis), encoded by unknown gene.
- kdo-phospho-heptosyl-phospho-heptosyl-heptosyl-kdo2-lipidA + dTDP-rhamnose -> inner core oligosaccharide lipid A + dTDP in the cytosol_0. rhamnosyltransferase I (LPS core biosynthesis), encoded by unknown gene.
- inner core oligosaccharide lipid A + UDP-glucose -> glucosyl-inner core oligosaccharide lipid A + UDP in the cytosol_0. glucosyltransferase I (LPS core synthesis) (EC 2.4.1.-), encoded by unknown gene.
- glucosyl-inner core oligosaccharide lipid A + UDP-glucose -> UDP + galactosyl-glucosyl-inner core oligosaccharide lipid A in the cytosol_0. galactosyltransferase I (LPS core synthesis) (EC 2.4.1.-), encoded by unknown gene.
- UDP-glucose + galactosyl-glucosyl-inner core oligosaccharide lipid A -> UDP + glucosyl-galactosyl-glucosyl-inner core oligosaccharide lipid A in the cytosol_0. glucosyltransferase II (LPS core synthesis) (EC 2.4.1.-), encoded by unknown gene.
- UDP-glucose + glucosyl-galactosyl-glucosyl-inner core oligosaccharide lipid A -> UDP + glucosyl-glucosyl-galactosyl-glucosyl-inner core oligosaccharide lipid A in the cytosol_0. glucosyltransferase III (LPS core synthesis) (EC 2.4.1.-), encoded by unknown gene.
- ADP-L-glycero-D-manno-heptose + glucosyl-glucosyl-galactosyl-glucosyl-inner core oligosaccharide lipid A -> core oligosaccharide lipid A + ADP in the cytosol_0. heptosyltransferase IV (LPS core synthesis) (EC 2.4.1.56), encoded by unknown gene.
- H+ <-> H_b in the extracellular_0. EX H, no gene assigned.
- Carboxybiotin-carboxyl-carrier protein + Acetyl-CoA -> Holo-[carboxylase] + Malonyl-CoA in the cytosol_0. Acetyl-CoA:carbon-dioxide ligase (ADP-forming) (EC 6.4.1.2), encoded by kb|g.206997.CDS.1676 and kb|g.206997.CDS.636.
- ATP + Holo-[carboxylase] + H2CO3 <-> H+ + Phosphate + Carboxybiotin-carboxyl-carrier protein + ADP in the cytosol_0. biotin-carboxyl-carrier-protein:carbon-dioxide ligase (ADP-forming) (EC 6.3.4.14), encoded by (kb|g.206997.CDS.540 or kb|g.206997.CDS.2635) and (kb|g.206997.CDS.423 or kb|g.206997.CDS.2522) and unknown gene and kb|g.206997.CDS.1843.